Pathway: Fatty acid metabolism - Paenibacillus baekrokdamisoli
KEGG pathway pbk01212
Organism: Paenibacillus baekrokdamisoli (Prokaryotes > Bacteria > Bacilli > Paenibacillus)
Genes are placed on KEGG's reference pathway by orthology. The organism may not use every step.
Class: Pathway map

## Fatty acid biosynthesis, elongation (module M00083, complete in this genome)
1) Acetyl-[acyl-carrier protein] + Malonyl-[acyl-carrier protein] => Acetoacetyl-[acp]. Acetyl-[acyl-carrier protein] + Malonyl-[acyl-carrier protein] <=> Acetoacetyl-[acp] + CO2 + Acyl-carrier protein (R04355, EC 2.3.1.179). Catalysed by 3-oxoacyl-[acyl-carrier-protein] synthase II: pksF (Back11_01770), Back11_11110, fabF (Back11_22520).
2) Acetoacetyl-[acp] => (3R)-3-Hydroxybutanoyl-[acyl-carrier protein]. (3R)-3-Hydroxybutanoyl-[acyl-carrier protein] + NADP+ <=> Acetoacetyl-[acp] + NADPH + H+ (R04533, EC 1.1.1.100). Catalysed by 3-oxoacyl-[acyl-carrier protein] reductase: Back11_08280, fabG_1 (Back11_08870), fabG_3 (Back11_21510), fabG_4 (Back11_22540), fabG_5 (Back11_30170), Back11_34440, Back11_37310, fabG_6 (Back11_39320), Back11_49940, Back11_58260, fabG_9 (Back11_60480), Back11_62630.
3) (3R)-3-Hydroxybutanoyl-[acyl-carrier protein] => But-2-enoyl-[acyl-carrier protein]. (3R)-3-Hydroxybutanoyl-[acyl-carrier protein] <=> But-2-enoyl-[acyl-carrier protein] + H2O (R04428, EC 4.2.1.59). Catalysed by 3-hydroxyacyl-[acyl-carrier-protein] dehydratase: fabZ (Back11_52280).
4) But-2-enoyl-[acyl-carrier protein] => Butyryl-[acp]. Butyryl-[acp] + NAD+ <=> But-2-enoyl-[acyl-carrier protein] + NADH + H+ (R04429, EC 1.3.1.9). Catalysed by enoyl-[acyl-carrier protein] reductase / trans-2-enoyl-CoA reductase (NAD+): fabV (Back11_45430).
5) Butyryl-[acp] + Malonyl-[acyl-carrier protein] => 3-Oxohexanoyl-[acp]. Butyryl-[acp] + Malonyl-[acyl-carrier protein] <=> 3-Oxohexanoyl-[acp] + CO2 + Acyl-carrier protein (R04952, EC 2.3.1.179). Catalysed by 3-oxoacyl-[acyl-carrier-protein] synthase II: pksF, Back11_11110, fabF.
6) 3-Oxohexanoyl-[acp] => (3R)-3-Hydroxyhexanoyl-[acyl-carrier protein]. (3R)-3-Hydroxyhexanoyl-[acyl-carrier protein] + NADP+ <=> 3-Oxohexanoyl-[acp] + NADPH + H+ (R04953, EC 1.1.1.100). Catalysed by 3-oxoacyl-[acyl-carrier protein] reductase: Back11_08280, fabG_1, fabG_3, fabG_4, fabG_5, Back11_34440, Back11_37310, fabG_6, Back11_49940, Back11_58260, fabG_9, Back11_62630.
7) (3R)-3-Hydroxyhexanoyl-[acyl-carrier protein] => trans-Hex-2-enoyl-[acp]. (3R)-3-Hydroxyhexanoyl-[acyl-carrier protein] <=> trans-Hex-2-enoyl-[acp] + H2O (R04954, EC 4.2.1.59). Catalysed by 3-hydroxyacyl-[acyl-carrier-protein] dehydratase: fabZ.
8) trans-Hex-2-enoyl-[acp] => Hexanoyl-[acp]. Hexanoyl-[acp] + NAD+ <=> trans-Hex-2-enoyl-[acp] + NADH + H+ (R04955, EC 1.3.1.9). Catalysed by enoyl-[acyl-carrier protein] reductase / trans-2-enoyl-CoA reductase (NAD+): fabV.
9) Hexanoyl-[acp] + Malonyl-[acyl-carrier protein] => 3-Oxooctanoyl-[acp]. Hexanoyl-[acp] + Malonyl-[acyl-carrier protein] <=> 3-Oxooctanoyl-[acp] + CO2 + Acyl-carrier protein (R04957, EC 2.3.1.179). Catalysed by 3-oxoacyl-[acyl-carrier-protein] synthase II: pksF, Back11_11110, fabF.
10) 3-Oxooctanoyl-[acp] => (3R)-3-Hydroxyoctanoyl-[acyl-carrier protein]. (3R)-3-Hydroxyoctanoyl-[acyl-carrier protein] + NADP+ <=> 3-Oxooctanoyl-[acp] + NADPH + H+ (R04536, EC 1.1.1.100). Catalysed by 3-oxoacyl-[acyl-carrier protein] reductase: Back11_08280, fabG_1, fabG_3, fabG_4, fabG_5, Back11_34440, Back11_37310, fabG_6, Back11_49940, Back11_58260, fabG_9, Back11_62630.
11) (3R)-3-Hydroxyoctanoyl-[acyl-carrier protein] => trans-Oct-2-enoyl-[acp]. (3R)-3-Hydroxyoctanoyl-[acyl-carrier protein] <=> trans-Oct-2-enoyl-[acp] + H2O (R04537, EC 4.2.1.59). Catalysed by 3-hydroxyacyl-[acyl-carrier-protein] dehydratase: fabZ.
12) trans-Oct-2-enoyl-[acp] => Octanoyl-[acp]. Octanoyl-[acp] + NAD+ <=> trans-Oct-2-enoyl-[acp] + NADH + H+ (R04958, EC 1.3.1.9). Catalysed by enoyl-[acyl-carrier protein] reductase / trans-2-enoyl-CoA reductase (NAD+): fabV.
13) Octanoyl-[acp] + Malonyl-[acyl-carrier protein] => 3-Oxodecanoyl-[acp]. Octanoyl-[acp] + Malonyl-[acyl-carrier protein] <=> 3-Oxodecanoyl-[acp] + CO2 + Acyl-carrier protein (R04960, EC 2.3.1.179). Catalysed by 3-oxoacyl-[acyl-carrier-protein] synthase II: pksF, Back11_11110, fabF.
14) 3-Oxodecanoyl-[acp] => (3R)-3-Hydroxydecanoyl-[acyl-carrier protein]. (3R)-3-Hydroxydecanoyl-[acyl-carrier protein] + NADP+ <=> 3-Oxodecanoyl-[acp] + NADPH (R04534, EC 1.1.1.100). Catalysed by 3-oxoacyl-[acyl-carrier protein] reductase: Back11_08280, fabG_1, fabG_3, fabG_4, fabG_5, Back11_34440, Back11_37310, fabG_6, Back11_49940, Back11_58260, fabG_9, Back11_62630.
15) (3R)-3-Hydroxydecanoyl-[acyl-carrier protein] => trans-Dec-2-enoyl-[acp]. (3R)-3-Hydroxydecanoyl-[acyl-carrier protein] <=> trans-Dec-2-enoyl-[acp] + H2O (R04535, EC 4.2.1.59). Catalysed by 3-hydroxyacyl-[acyl-carrier-protein] dehydratase: fabZ.
16) trans-Dec-2-enoyl-[acp] => Decanoyl-[acp]. Decanoyl-[acp] + NAD+ <=> trans-Dec-2-enoyl-[acp] + NADH + H+ (R04961, EC 1.3.1.9). Catalysed by enoyl-[acyl-carrier protein] reductase / trans-2-enoyl-CoA reductase (NAD+): fabV.
17) Decanoyl-[acp] + Malonyl-[acyl-carrier protein] => 3-Oxododecanoyl-[acp]. Decanoyl-[acp] + Malonyl-[acyl-carrier protein] <=> 3-Oxododecanoyl-[acp] + CO2 + Acyl-carrier protein (R04963, EC 2.3.1.179). Catalysed by 3-oxoacyl-[acyl-carrier-protein] synthase II: pksF, Back11_11110, fabF.
18) 3-Oxododecanoyl-[acp] => (3R)-3-Hydroxydodecanoyl-[acyl-carrier protein]. (3R)-3-Hydroxydodecanoyl-[acyl-carrier protein] + NADP+ <=> 3-Oxododecanoyl-[acp] + NADPH + H+ (R04964, EC 1.1.1.100). Catalysed by 3-oxoacyl-[acyl-carrier protein] reductase: Back11_08280, fabG_1, fabG_3, fabG_4, fabG_5, Back11_34440, Back11_37310, fabG_6, Back11_49940, Back11_58260, fabG_9, Back11_62630.
19) (3R)-3-Hydroxydodecanoyl-[acyl-carrier protein] => trans-Dodec-2-enoyl-[acp]. (3R)-3-Hydroxydodecanoyl-[acyl-carrier protein] <=> trans-Dodec-2-enoyl-[acp] + H2O (R04965, EC 4.2.1.59). Catalysed by 3-hydroxyacyl-[acyl-carrier-protein] dehydratase: fabZ.
20) trans-Dodec-2-enoyl-[acp] => Dodecanoyl-[acyl-carrier protein]. Dodecanoyl-[acyl-carrier protein] + NAD+ <=> trans-Dodec-2-enoyl-[acp] + NADH + H+ (R04724, EC 1.3.1.9). Catalysed by enoyl-[acyl-carrier protein] reductase / trans-2-enoyl-CoA reductase (NAD+): fabV.
21) Dodecanoyl-[acyl-carrier protein] + Malonyl-[acyl-carrier protein] => 3-Oxotetradecanoyl-[acp]. Dodecanoyl-[acyl-carrier protein] + Malonyl-[acyl-carrier protein] <=> 3-Oxotetradecanoyl-[acp] + CO2 + Acyl-carrier protein (R04726, EC 2.3.1.179). Catalysed by 3-oxoacyl-[acyl-carrier-protein] synthase II: pksF, Back11_11110, fabF.
22) 3-Oxotetradecanoyl-[acp] => (3R)-3-Hydroxytetradecanoyl-[acyl-carrier protein]. (3R)-3-Hydroxytetradecanoyl-[acyl-carrier protein] + NADP+ <=> 3-Oxotetradecanoyl-[acp] + NADPH + H+ (R04566, EC 1.1.1.100). Catalysed by 3-oxoacyl-[acyl-carrier protein] reductase: Back11_08280, fabG_1, fabG_3, fabG_4, fabG_5, Back11_34440, Back11_37310, fabG_6, Back11_49940, Back11_58260, fabG_9, Back11_62630.
23) (3R)-3-Hydroxytetradecanoyl-[acyl-carrier protein] => trans-Tetradec-2-enoyl-[acp]. (3R)-3-Hydroxytetradecanoyl-[acyl-carrier protein] <=> trans-Tetradec-2-enoyl-[acp] + H2O (R04568, EC 4.2.1.59). Catalysed by 3-hydroxyacyl-[acyl-carrier-protein] dehydratase: fabZ.
24) trans-Tetradec-2-enoyl-[acp] => Tetradecanoyl-[acp]. Tetradecanoyl-[acp] + NAD+ <=> trans-Tetradec-2-enoyl-[acp] + NADH + H+ (R04966, EC 1.3.1.9). Catalysed by enoyl-[acyl-carrier protein] reductase / trans-2-enoyl-CoA reductase (NAD+): fabV.
25) Tetradecanoyl-[acp] + Malonyl-[acyl-carrier protein] => 3-Oxohexadecanoyl-[acp]. Tetradecanoyl-[acp] + Malonyl-[acyl-carrier protein] <=> 3-Oxohexadecanoyl-[acp] + CO2 + Acyl-carrier protein (R04968, EC 2.3.1.179). Catalysed by 3-oxoacyl-[acyl-carrier-protein] synthase II: pksF, Back11_11110, fabF.
26) 3-Oxohexadecanoyl-[acp] => (3R)-3-Hydroxypalmitoyl-[acyl-carrier protein]. (3R)-3-Hydroxypalmitoyl-[acyl-carrier protein] + NADP+ <=> 3-Oxohexadecanoyl-[acp] + NADPH + H+ (R04543, EC 1.1.1.100). Catalysed by 3-oxoacyl-[acyl-carrier protein] reductase: Back11_08280, fabG_1, fabG_3, fabG_4, fabG_5, Back11_34440, Back11_37310, fabG_6, Back11_49940, Back11_58260, fabG_9, Back11_62630.
27) (3R)-3-Hydroxypalmitoyl-[acyl-carrier protein] => trans-Hexadec-2-enoyl-[acp]. (3R)-3-Hydroxypalmitoyl-[acyl-carrier protein] <=> trans-Hexadec-2-enoyl-[acp] + H2O (R04544, EC 4.2.1.59). Catalysed by 3-hydroxyacyl-[acyl-carrier-protein] dehydratase: fabZ.
28) trans-Hexadec-2-enoyl-[acp] => Hexadecanoyl-[acp]. Hexadecanoyl-[acp] + NAD+ <=> trans-Hexadec-2-enoyl-[acp] + NADH + H+ (R04969, EC 1.3.1.9). Catalysed by enoyl-[acyl-carrier protein] reductase / trans-2-enoyl-CoA reductase (NAD+): fabV.

## Fatty acid biosynthesis, initiation (module M00082, complete in this genome)
1) Acetyl-CoA => Malonyl-CoA. ATP + Acetyl-CoA + HCO3- <=> ADP + Orthophosphate + Malonyl-CoA (R00742, EC 6.4.1.2). Catalysed by acetyl-CoA carboxylase, biotin carboxylase subunit: accC (Back11_24570); acetyl-CoA carboxylase carboxyl transferase subunit alpha: accA (Back11_28280); acetyl-CoA carboxylase carboxyl transferase subunit beta: accD (Back11_28290); acetyl-CoA carboxylase biotin carboxyl carrier protein: accB (Back11_24580).
2) Malonyl-CoA => Malonyl-[acyl-carrier protein]. Malonyl-CoA + Acyl-carrier protein <=> CoA + Malonyl-[acyl-carrier protein] (R01626, EC 2.3.1.39). Catalysed by [acyl-carrier-protein] S-malonyltransferase: fabD (Back11_22550).
3) From the substrate of step 1: Acetyl-CoA => Acetyl-[acyl-carrier protein]. Reaction R01624. No gene is listed for this step.
4) Acetyl-[acyl-carrier protein] + Malonyl-[acyl-carrier protein] => Acetoacetyl-[acp]. Reaction R04355 (pksF, Back11_11110, fabF), as in step 1 of module M00083.
Alternative to steps 3-4: Acetyl-CoA + Malonyl-[acyl-carrier protein] => Acetoacetyl-[acp]. Acetyl-CoA + Malonyl-[acyl-carrier protein] <=> Acetoacetyl-[acp] + CoA + CO2 (R10707, EC 2.3.1.180). Catalysed by 3-oxoacyl-[acyl-carrier-protein] synthase III: fabH (Back11_00500), Back11_19450, Back11_22560.

## Further reactions
(S)-3-Hydroxyhexadecanoyl-CoA <=> 3-Oxopalmitoyl-CoA. (S)-3-Hydroxyhexadecanoyl-CoA + NAD+ <=> 3-Oxopalmitoyl-CoA + NADH + H+ (R04737, EC 1.1.1.35). Catalysed by 3-hydroxyacyl-CoA dehydrogenase: fadN (Back11_40870).
3-Oxopalmitoyl-CoA <=> Tetradecanoyl-CoA + Acetyl-CoA. Tetradecanoyl-CoA + Acetyl-CoA <=> CoA + 3-Oxopalmitoyl-CoA (R03991, EC 2.3.1.16). Catalysed by acetyl-CoA acyltransferase: fadA (Back11_40860).
(S)-3-Hydroxytetradecanoyl-CoA <=> 3-Oxotetradecanoyl-CoA. (S)-3-Hydroxytetradecanoyl-CoA + NAD+ <=> 3-Oxotetradecanoyl-CoA + NADH (R04739, EC 1.1.1.35). Catalysed by 3-hydroxyacyl-CoA dehydrogenase: fadN.
3-Oxotetradecanoyl-CoA <=> Lauroyl-CoA + Acetyl-CoA. Lauroyl-CoA + Acetyl-CoA <=> CoA + 3-Oxotetradecanoyl-CoA (R03858, EC 2.3.1.16). Catalysed by acetyl-CoA acyltransferase: fadA.
(S)-3-Hydroxydodecanoyl-CoA <=> 3-Oxododecanoyl-CoA. (S)-3-Hydroxydodecanoyl-CoA + NAD+ <=> 3-Oxododecanoyl-CoA + NADH + H+ (R04741, EC 1.1.1.35). Catalysed by 3-hydroxyacyl-CoA dehydrogenase: fadN.
3-Oxododecanoyl-CoA <=> Decanoyl-CoA + Acetyl-CoA. Decanoyl-CoA + Acetyl-CoA <=> CoA + 3-Oxododecanoyl-CoA (R04742, EC 2.3.1.16). Catalysed by acetyl-CoA acyltransferase: fadA.
(S)-Hydroxydecanoyl-CoA <=> 3-Oxodecanoyl-CoA. (S)-Hydroxydecanoyl-CoA + NAD+ <=> 3-Oxodecanoyl-CoA + NADH + H+ (R04743, EC 1.1.1.35). Catalysed by 3-hydroxyacyl-CoA dehydrogenase: fadN.
3-Oxodecanoyl-CoA <=> Octanoyl-CoA + Acetyl-CoA. Octanoyl-CoA + Acetyl-CoA <=> CoA + 3-Oxodecanoyl-CoA (R03778, EC 2.3.1.16). Catalysed by acetyl-CoA acyltransferase: fadA.
(S)-3-Hydroxyoctanoyl-CoA <=> 3-Oxooctanoyl-CoA. (S)-3-Hydroxyoctanoyl-CoA + NAD+ <=> 3-Oxooctanoyl-CoA + NADH + H+ (R04745, EC 1.1.1.35). Catalysed by 3-hydroxyacyl-CoA dehydrogenase: fadN.
3-Oxooctanoyl-CoA <=> Hexanoyl-CoA + Acetyl-CoA. Hexanoyl-CoA + Acetyl-CoA <=> CoA + 3-Oxooctanoyl-CoA (R04747, EC 2.3.1.16). Catalysed by acetyl-CoA acyltransferase: fadA.
Hexanoyl-CoA => trans-Hex-2-enoyl-CoA. Hexanoyl-CoA + FAD <=> trans-Hex-2-enoyl-CoA + FADH2 (R04751, EC 1.3.8.1). Catalysed by butyryl-CoA dehydrogenase: Back11_35810.
(S)-Hydroxyhexanoyl-CoA <=> 3-Oxohexanoyl-CoA. (S)-Hydroxyhexanoyl-CoA + NAD+ <=> 3-Oxohexanoyl-CoA + NADH + H+ (R04748, EC 1.1.1.35). Catalysed by 3-hydroxyacyl-CoA dehydrogenase: fadN.
3-Oxohexanoyl-CoA <=> Butanoyl-CoA + Acetyl-CoA. Acetyl-CoA + Butanoyl-CoA <=> CoA + 3-Oxohexanoyl-CoA (R01177, EC 2.3.1.16, 2.3.1.9). Catalysed by acetyl-CoA C-acetyltransferase: Back11_30830, atoB (Back11_35800); acetyl-CoA acyltransferase: fadA.
Butanoyl-CoA <=> Crotonoyl-CoA. Butanoyl-CoA + FAD <=> FADH2 + Crotonoyl-CoA (R01175, EC 1.3.8.1). Catalysed by butyryl-CoA dehydrogenase: Back11_35810.
(S)-3-Hydroxybutanoyl-CoA <=> Acetoacetyl-CoA. (S)-3-Hydroxybutanoyl-CoA + NAD+ <=> Acetoacetyl-CoA + NADH + H+ (R01975, EC 1.1.1.35). Catalysed by 3-hydroxyacyl-CoA dehydrogenase: fadN.
Acetoacetyl-CoA <=> Acetyl-CoA. 2 Acetyl-CoA <=> CoA + Acetoacetyl-CoA (R00238, EC 2.3.1.16, 2.3.1.9). Catalysed by acetyl-CoA C-acetyltransferase: Back11_30830, atoB; acetyl-CoA acyltransferase: fadA.
Hexadecanoic acid => Palmitoyl-CoA. ATP + Hexadecanoic acid + CoA <=> AMP + Palmitoyl-CoA + Diphosphate (R01280, EC 6.2.1.3). Catalysed by long-chain-fatty-acid---CoA ligase: fadD (Back11_39330), lcfA (Back11_40840).
Hexadecanoyl-[acp] => 3-Oxostearoyl-[acp]. Hexadecanoyl-[acp] + Malonyl-[acyl-carrier protein] <=> 3-Oxostearoyl-[acp] + Acyl-carrier protein + CO2 (R07762, EC 2.3.1.179). Catalysed by 3-oxoacyl-[acyl-carrier-protein] synthase II: pksF, Back11_11110, fabF.
3-Oxostearoyl-[acp] => (3R)-3-Hydroxyoctadecanoyl-[acyl-carrier protein]. 3-Oxostearoyl-[acp] + NADPH + H+ <=> (3R)-3-Hydroxyoctadecanoyl-[acyl-carrier protein] + NADP+ (R07763, EC 1.1.1.100). Catalysed by 3-oxoacyl-[acyl-carrier protein] reductase: Back11_08280, fabG_1, fabG_3, fabG_4, fabG_5, Back11_34440, Back11_37310, fabG_6, Back11_49940, Back11_58260, fabG_9, Back11_62630.
(3R)-3-Hydroxyoctadecanoyl-[acyl-carrier protein] => (2E)-Octadecenoyl-[acp]. (3R)-3-Hydroxyoctadecanoyl-[acyl-carrier protein] <=> (2E)-Octadecenoyl-[acp] + H2O (R07764, EC 2.3.1.-, 4.2.1.-). Catalysed by 3-hydroxyacyl-[acyl-carrier-protein] dehydratase: fabZ.

## Modules complete in this genome
beta-Oxidation, acyl-CoA synthesis (M00086)
Fatty acid biosynthesis, initiation (M00082)
Fatty acid biosynthesis, elongation (M00083)
